Pathway: Biosynthesis of cofactors - Legionella jordanis
KEGG pathway ljr01240
Organism: Legionella jordanis (Prokaryotes > Bacteria > other Gammaproteobacteria > Legionella)
Projected from a reference pathway through KEGG orthologs, so not all of it need apply to this organism.
Class: Pathway map

## Heme biosynthesis, plants and bacteria, glutamate => heme (module M00121, complete in this genome)
1) L-Glutamate => L-Glutamyl-tRNA(Glu). tRNA(Glu) + L-Glutamate + ATP <=> L-Glutamyl-tRNA(Glu) + Diphosphate + AMP (R05578, EC 6.1.1.17). Catalysed by glutamyl-tRNA synthetase: gltX (NCTC11533_02104).
2) L-Glutamyl-tRNA(Glu) => (S)-4-Amino-5-oxopentanoate. L-Glutamyl-tRNA(Glu) + NADPH + H+ <=> (S)-4-Amino-5-oxopentanoate + tRNA(Glu) + NADP+ (R04109, EC 1.2.1.70). Catalysed by glutamyl-tRNA reductase: hemA (NCTC11533_00744).
3) (S)-4-Amino-5-oxopentanoate => 5-Aminolevulinate. 5-Aminolevulinate <=> (S)-4-Amino-5-oxopentanoate (R02272, EC 5.4.3.8). Catalysed by glutamate-1-semialdehyde 2,1-aminomutase: hemL (NCTC11533_01470).
4) 5-Aminolevulinate => Porphobilinogen. 2 5-Aminolevulinate <=> Porphobilinogen + 2 H2O (R00036, EC 4.2.1.24). Catalysed by porphobilinogen synthase: hemB (NCTC11533_00859).
5) Porphobilinogen => Hydroxymethylbilane. 4 Porphobilinogen + H2O <=> Hydroxymethylbilane + 4 Ammonia (R00084, EC 2.5.1.61). Catalysed by hydroxymethylbilane synthase: hemC (NCTC11533_02408).
6) Hydroxymethylbilane => Uroporphyrinogen III. Hydroxymethylbilane <=> Uroporphyrinogen III + H2O (R03165, EC 4.2.1.75). Catalysed by uroporphyrinogen-III synthase: NCTC11533_02409.
7) Uroporphyrinogen III => Coproporphyrinogen III. Uroporphyrinogen III <=> Coproporphyrinogen III + 4 CO2 (R03197, EC 4.1.1.37). Catalysed by uroporphyrinogen decarboxylase: hemE (NCTC11533_00603).
8) Coproporphyrinogen III => Protoporphyrinogen IX. Coproporphyrinogen III + Oxygen <=> Protoporphyrinogen IX + 2 CO2 + 2 H2O (R03220, EC 1.3.3.3). Catalysed by coproporphyrinogen III oxidase: hemF (NCTC11533_01117).
9) Protoporphyrinogen IX => Protoporphyrin. Protoporphyrinogen IX + 3 Acceptor <=> Protoporphyrin + 3 Reduced acceptor (R12605, EC 1.3.99.-). Catalysed by protoporphyrinogen IX oxidase: NCTC11533_01472.
10) Protoporphyrin => Heme. Protoporphyrin + Fe2+ <=> Heme + 2 H+ (R00310, EC 4.98.1.1). Catalysed by protoporphyrin/coproporphyrin ferrochelatase: hemH (NCTC11533_02183).

## Pimeloyl-ACP biosynthesis, BioC-BioH pathway, malonyl-ACP => pimeloyl-ACP (module M00572, complete in this genome)
1) Malonyl-[acyl-carrier protein] => Malonyl-[acp] methyl ester. S-Adenosyl-L-methionine + Malonyl-[acyl-carrier protein] <=> S-Adenosyl-L-homocysteine + Malonyl-[acp] methyl ester (R09543, EC 2.1.1.197). Catalysed by malonyl-CoA O-methyltransferase: bioC (NCTC11533_00748).
2) Malonyl-[acp] methyl ester => 3-Ketoglutaryl-[acp] methyl ester. Malonyl-[acp] methyl ester + Malonyl-[acyl-carrier protein] <=> 3-Ketoglutaryl-[acp] methyl ester + CO2 + Acyl-carrier protein (R10115, EC 2.3.1.179, 2.3.1.41). Catalysed by 3-oxoacyl-[acyl-carrier-protein] synthase I: fabFn (NCTC11533_00293); 3-oxoacyl-[acyl-carrier-protein] synthase II: fabB_1 (NCTC11533_00125), fabFc (NCTC11533_00292), fabB_2 (NCTC11533_01328).
3) 3-Ketoglutaryl-[acp] methyl ester => 3-Hydroxyglutaryl-[acp] methyl ester. 3-Ketoglutaryl-[acp] methyl ester + NADPH + H+ <=> 3-Hydroxyglutaryl-[acp] methyl ester + NADP+ (R10116, EC 1.1.1.100). Catalysed by 3-oxoacyl-[acyl-carrier protein] reductase: fabG_2 (NCTC11533_01326).
4) 3-Hydroxyglutaryl-[acp] methyl ester => Enoylglutaryl-[acp] methyl ester. 3-Hydroxyglutaryl-[acp] methyl ester <=> Enoylglutaryl-[acp] methyl ester + H2O (R10117, EC 4.2.1.59). Catalysed by 3-hydroxyacyl-[acyl-carrier-protein] dehydratase: fabZ (NCTC11533_00482).
5) Enoylglutaryl-[acp] methyl ester => Glutaryl-[acp] methyl ester. Enoylglutaryl-[acp] methyl ester + NADPH + H+ <=> Glutaryl-[acp] methyl ester + NADP+ (R10118, EC 1.3.1.10). Catalysed by enoyl-[acyl-carrier protein] reductase I: fabI (NCTC11533_00648).
6) Glutaryl-[acp] methyl ester => 3-Ketopimeloyl-[acp] methyl ester. Glutaryl-[acp] methyl ester + Malonyl-[acyl-carrier protein] <=> 3-Ketopimeloyl-[acp] methyl ester + CO2 + Acyl-carrier protein (R10119, EC 2.3.1.179, 2.3.1.41). Catalysed by 3-oxoacyl-[acyl-carrier-protein] synthase I: fabFn; 3-oxoacyl-[acyl-carrier-protein] synthase II: fabB_1, fabFc, fabB_2.
7) 3-Ketopimeloyl-[acp] methyl ester => 3-Hydroxypimeloyl-[acp] methyl ester. 3-Ketopimeloyl-[acp] methyl ester + NADPH + H+ <=> 3-Hydroxypimeloyl-[acp] methyl ester + NADP+ (R10120, EC 1.1.1.100). Catalysed by 3-oxoacyl-[acyl-carrier protein] reductase: fabG_2.
8) 3-Hydroxypimeloyl-[acp] methyl ester => Enoylpimeloyl-[acp] methyl ester. 3-Hydroxypimeloyl-[acp] methyl ester <=> Enoylpimeloyl-[acp] methyl ester + H2O (R10121, EC 4.2.1.59). Catalysed by 3-hydroxyacyl-[acyl-carrier-protein] dehydratase: fabZ.
9) Enoylpimeloyl-[acp] methyl ester => Pimeloyl-[acyl-carrier protein] methyl ester. Enoylpimeloyl-[acp] methyl ester + NADPH + H+ <=> Pimeloyl-[acyl-carrier protein] methyl ester + NADP+ (R10122, EC 1.3.1.10). Catalysed by enoyl-[acyl-carrier protein] reductase I: fabI.
10) Pimeloyl-[acyl-carrier protein] methyl ester => Pimeloyl-[acyl-carrier protein]. Pimeloyl-[acyl-carrier protein] methyl ester + H2O <=> Pimeloyl-[acyl-carrier protein] + Methanol (R09725, EC 3.1.1.85). Catalysed by pimeloyl-[acyl-carrier protein] methyl ester esterase: bioH_1 (NCTC11533_01412).

## Ubiquinone biosynthesis, prokaryotes, chorismate (+ polyprenyl-PP) => ubiquinol (module M00117, complete in this genome)
1) Chorismate <=> 4-Hydroxybenzoate. 4-Hydroxybenzoate + Pyruvate <=> Chorismate (R01302, EC 4.1.3.40). Catalysed by chorismate lyase: ubiC (NCTC11533_01586).
2) 4-Hydroxybenzoate + all-trans-Polyprenyl diphosphate => 4-Hydroxy-3-polyprenylbenzoate. all-trans-Polyprenyl diphosphate + 4-Hydroxybenzoate <=> 4-Hydroxy-3-polyprenylbenzoate + Diphosphate (R05000, EC 2.5.1.39). Catalysed by 4-hydroxybenzoate polyprenyltransferase: ubiA (NCTC11533_01585).
3) 4-Hydroxy-3-polyprenylbenzoate => 2-Polyprenylphenol. 2-Polyprenylphenol + CO2 <=> 4-Hydroxy-3-polyprenylbenzoate (R04985, EC 4.1.1.98). Catalysed by 4-hydroxy-3-polyprenylbenzoate decarboxylase: ubiD (NCTC11533_02818); flavin prenyltransferase: ubiX (NCTC11533_02068).
4) 2-Polyprenylphenol => 2-Polyprenyl-6-hydroxyphenol. 2-Polyprenylphenol + NADPH + H+ + Oxygen <=> 2-Polyprenyl-6-hydroxyphenol + NADP+ + H2O (R08768, EC 1.14.13.240). Catalysed by 2-polyprenylphenol 6-hydroxylase: visC (NCTC11533_02893).
5) 2-Polyprenyl-6-hydroxyphenol => 2-Polyprenyl-6-methoxyphenol. 2-Polyprenyl-6-hydroxyphenol + S-Adenosyl-L-methionine <=> 2-Polyprenyl-6-methoxyphenol + S-Adenosyl-L-homocysteine (R08769, EC 2.1.1.222). Catalysed by 2-polyprenyl-6-hydroxyphenyl methylase / 3-demethylubiquinone-9 3-methyltransferase: ubiG_1 (NCTC11533_01641).
6) 2-Polyprenyl-6-methoxyphenol => 2-Methoxy-6-all-trans-polyprenyl-1,4-benzoquinol. 2-Polyprenyl-6-methoxyphenol + Oxygen <=> 2-Methoxy-6-all-trans-polyprenyl-1,4-benzoquinol + H2O (R12658, EC 1.14.13.-). Catalysed by 2-octaprenyl-6-methoxyphenol hydroxylase: ubiH (NCTC11533_02894).
7) 2-Methoxy-6-all-trans-polyprenyl-1,4-benzoquinol => 5-Methoxy-2-methyl-3-(all-trans-polyprenyl)benzene-1,4-diol. S-Adenosyl-L-methionine + 2-Methoxy-6-all-trans-polyprenyl-1,4-benzoquinol <=> S-Adenosyl-L-homocysteine + 5-Methoxy-2-methyl-3-(all-trans-polyprenyl)benzene-1,4-diol (R09737, EC 2.1.1.201). Catalysed by demethylmenaquinone methyltransferase / 2-methoxy-6-polyprenyl-1,4-benzoquinol methylase: ubiE_1 (NCTC11533_00048).
8) 5-Methoxy-2-methyl-3-(all-trans-polyprenyl)benzene-1,4-diol => 3-Demethylubiquinol. 5-Methoxy-2-methyl-3-(all-trans-polyprenyl)benzene-1,4-diol + Reduced acceptor + Oxygen <=> 3-Demethylubiquinol + Acceptor + H2O (R12067, EC 1.14.99.60). Catalysed by 3-demethoxyubiquinol 3-hydroxylase: coq7 (NCTC11533_02870).
9) 3-Demethylubiquinol => Ubiquinol. S-Adenosyl-L-methionine + 3-Demethylubiquinol <=> S-Adenosyl-L-homocysteine + Ubiquinol (R12657, EC 2.1.1.64). Catalysed by 2-polyprenyl-6-hydroxyphenyl methylase / 3-demethylubiquinone-9 3-methyltransferase: ubiG_1.

## Pyrimidine ribonucleotide biosynthesis, UMP => UDP/UTP,CDP/CTP (module M00052, complete in this genome)
1) UMP <=> UDP. ATP + UMP <=> ADP + UDP (R00158, EC 2.7.4.22). Catalysed by uridylate kinase: pyrH (NCTC11533_01651).
2) UDP <=> UTP. ATP + UDP <=> ADP + UTP (R00156, EC 2.7.4.6). Catalysed by nucleoside-diphosphate kinase: ndk (NCTC11533_01485).
3) UTP => CTP. ATP + UTP + Ammonia <=> ADP + Orthophosphate + CTP (R00571, EC 6.3.4.2). Catalysed by CTP synthase: pyrG (NCTC11533_01708). Alternatively: ATP + UTP + L-Glutamine + H2O <=> ADP + Orthophosphate + CTP + L-Glutamate (R00573, EC 6.3.4.2). Catalysed by CTP synthase: pyrG.
4) CTP <=> CDP. ATP + CDP <=> ADP + CTP (R00570, EC 2.7.4.6). Catalysed by nucleoside-diphosphate kinase: ndk.

## NAD biosynthesis, aspartate => quinolinate => NAD (module M00115, complete in this genome)
1) L-Aspartate => Iminoaspartate. L-Aspartate + Oxygen <=> Iminoaspartate + Hydrogen peroxide (R00481, EC 1.4.3.16). Catalysed by L-aspartate oxidase: nadB (NCTC11533_01892).
2) Iminoaspartate => Quinolinate. Quinolinate + 2 H2O + Orthophosphate <=> Iminoaspartate + Glycerone phosphate (R04292, EC 2.5.1.72). Catalysed by quinolinate synthase: nadA (NCTC11533_01893).
3) Quinolinate => Nicotinate D-ribonucleotide. Nicotinate D-ribonucleotide + Diphosphate + CO2 <=> Quinolinate + 5-Phospho-alpha-D-ribose 1-diphosphate (R03348, EC 2.4.2.19). Catalysed by nicotinate-nucleotide pyrophosphorylase (carboxylating): nadC (NCTC11533_01886).
4) Nicotinate D-ribonucleotide => Deamino-NAD+. ATP + Nicotinate D-ribonucleotide <=> Diphosphate + Deamino-NAD+ (R03005, EC 2.7.7.18). Catalysed by nicotinate-nucleotide adenylyltransferase: nadD (NCTC11533_01268).
5) Deamino-NAD+ => NAD+. ATP + Deamino-NAD+ + L-Glutamine + H2O <=> AMP + Diphosphate + NAD+ + L-Glutamate (R00257, EC 6.3.5.1). Catalysed by NAD+ synthase (glutamine-hydrolysing): nadE (NCTC11533_01966).

## Coenzyme A biosynthesis, pantothenate => CoA (module M00120, complete in this genome)
1) Pantothenate => D-4'-Phosphopantothenate. ATP + Pantothenate <=> ADP + D-4'-Phosphopantothenate (R03018, EC 2.7.1.33). Catalysed by type III pantothenate kinase: coaX (NCTC11533_00938).
2) D-4'-Phosphopantothenate => (R)-4'-Phosphopantothenoyl-L-cysteine. CTP + D-4'-Phosphopantothenate + L-Cysteine <=> CMP + Diphosphate + (R)-4'-Phosphopantothenoyl-L-cysteine (R04231, EC 6.3.2.5). Catalysed by phosphopantothenoylcysteine decarboxylase / phosphopantothenate---cysteine ligase: coaBC (NCTC11533_00395).
3) (R)-4'-Phosphopantothenoyl-L-cysteine => Pantetheine 4'-phosphate. (R)-4'-Phosphopantothenoyl-L-cysteine <=> Pantetheine 4'-phosphate + CO2 (R03269, EC 4.1.1.36). Catalysed by phosphopantothenoylcysteine decarboxylase / phosphopantothenate---cysteine ligase: coaBC.
4) Pantetheine 4'-phosphate => Dephospho-CoA. ATP + Pantetheine 4'-phosphate <=> Diphosphate + Dephospho-CoA (R03035, EC 2.7.7.3). Catalysed by pantetheine-phosphate adenylyltransferase: coaD (NCTC11533_02596).
5) Dephospho-CoA => CoA. ATP + Dephospho-CoA <=> ADP + CoA (R00130, EC 2.7.1.24). Catalysed by dephospho-CoA kinase: coaE (NCTC11533_01418).

## Biotin biosynthesis, pimeloyl-ACP/CoA => biotin (module M00123, complete in this genome)
1) Pimeloyl-[acyl-carrier protein] => 8-Amino-7-oxononanoate. Pimeloyl-[acyl-carrier protein] + L-Alanine <=> 8-Amino-7-oxononanoate + Acyl-carrier protein + CO2 (R10124, EC 2.3.1.47). Catalysed by 8-amino-7-oxononanoate synthase: bioF (NCTC11533_01413).
2) New starting compound: Pimeloyl-CoA => 8-Amino-7-oxononanoate. Pimeloyl-CoA + L-Alanine <=> 8-Amino-7-oxononanoate + CoA + CO2 (R03210, EC 2.3.1.47). Catalysed by 8-amino-7-oxononanoate synthase: bioF.
3) 8-Amino-7-oxononanoate => 7,8-Diaminononanoate. S-Adenosyl-L-methionine + 8-Amino-7-oxononanoate <=> S-Adenosyl-4-methylthio-2-oxobutanoate + 7,8-Diaminononanoate (R03231, EC 2.6.1.62). Catalysed by adenosylmethionine---8-amino-7-oxononanoate aminotransferase: bioA (NCTC11533_01415).
4) 7,8-Diaminononanoate => Dethiobiotin. ATP + 7,8-Diaminononanoate + CO2 <=> ADP + Orthophosphate + Dethiobiotin (R03182, EC 6.3.3.3). Catalysed by dethiobiotin synthetase: bioD (NCTC11533_01411).
5) Dethiobiotin => Biotin. Dethiobiotin + Sulfur donor + 2 S-Adenosyl-L-methionine + 2 e- + 2 H+ <=> Biotin + 2 L-Methionine + 2 5'-Deoxyadenosine (R01078, EC 2.8.1.6). Catalysed by biotin synthase: bioB (NCTC11533_01414).

## Adenine ribonucleotide biosynthesis, IMP => ADP,ATP (module M00049, complete in this genome)
1) IMP => N6-(1,2-Dicarboxyethyl)-AMP. GTP + IMP + L-Aspartate <=> GDP + Orthophosphate + N6-(1,2-Dicarboxyethyl)-AMP (R01135, EC 6.3.4.4). Catalysed by adenylosuccinate synthase: purA (NCTC11533_00467).
2) N6-(1,2-Dicarboxyethyl)-AMP => AMP. N6-(1,2-Dicarboxyethyl)-AMP <=> Fumarate + AMP (R01083, EC 4.3.2.2). Catalysed by adenylosuccinate lyase: purB (NCTC11533_01891).
3) AMP => ADP. ATP + AMP <=> 2 ADP (R00127, EC 2.7.4.3). Catalysed by adenylate kinase: adk (NCTC11533_01237).
4) ADP => ATP. ATP + NDP <=> ADP + Nucleoside triphosphate (R00331, EC 2.7.4.6). Catalysed by nucleoside-diphosphate kinase: ndk.

## Lipoic acid biosynthesis, plants and bacteria, octanoyl-ACP => dihydrolipoyl-E2/H (module M00881, complete in this genome)
1) Octanoyl-[acp] => [Lipoyl-carrier protein E2]-N6-octanoyl-L-lysine. Octanoyl-[acp] + Lipoyl-carrier protein E2 <=> [Lipoyl-carrier protein E2]-N6-octanoyl-L-lysine + Acyl-carrier protein (R12427, EC 2.3.1.181). Catalysed by lipoyl(octanoyl) transferase: lipB (NCTC11533_01441).
2) [Lipoyl-carrier protein E2]-N6-octanoyl-L-lysine => Enzyme N6-(dihydrolipoyl)lysine. [Lipoyl-carrier protein E2]-N6-octanoyl-L-lysine + [Fe-S] cluster scaffold protein carrying a [4Fe-4S]2+ cluster + 2 S-Adenosyl-L-methionine + 2 Reduced [2Fe-2S] ferredoxin + 8 H+ <=> Enzyme N6-(dihydrolipoyl)lysine + [Fe-S] cluster scaffold protein + 2 Hydrogen sulfide + 4 Fe2+ + 2 L-Methionine + 2 5'-Deoxyadenosine + 2 Oxidized [2Fe-2S] ferredoxin (R12423, EC 2.8.1.8). Catalysed by lipoyl synthase: lipA (NCTC11533_01952).
3) From the substrate of step 1: Octanoyl-[acp] => [Glycine cleavage system H]-N6-octanoyl-L-lysine. Octanoyl-[acp] + Glycine cleavage system H <=> [Glycine cleavage system H]-N6-octanoyl-L-lysine + Acyl-carrier protein (R12428, EC 2.3.1.181). Catalysed by lipoyl(octanoyl) transferase: lipB.
4) [Glycine cleavage system H]-N6-octanoyl-L-lysine => Dihydrolipoylprotein. [Glycine cleavage system H]-N6-octanoyl-L-lysine + [Fe-S] cluster scaffold protein carrying a [4Fe-4S]2+ cluster + 2 S-Adenosyl-L-methionine + 2 Reduced [2Fe-2S] ferredoxin + 8 H+ <=> Dihydrolipoylprotein + [Fe-S] cluster scaffold protein + 2 Hydrogen sulfide + 4 Fe2+ + 2 L-Methionine + 2 5'-Deoxyadenosine + 2 Oxidized [2Fe-2S] ferredoxin (R12424, EC 2.8.1.8). Catalysed by lipoyl synthase: lipA.

## Glutathione biosynthesis, glutamate => glutathione (module M00118, complete in this genome)
1) L-Glutamate => gamma-L-Glutamyl-L-cysteine. ATP + L-Glutamate + L-Cysteine <=> ADP + Orthophosphate + gamma-L-Glutamyl-L-cysteine (R00894, EC 6.3.2.2). Catalysed by glutamate---cysteine ligase: gshA (NCTC11533_00681).
2) gamma-L-Glutamyl-L-cysteine => Glutathione. ATP + gamma-L-Glutamyl-L-cysteine + Glycine <=> ADP + Orthophosphate + Glutathione (R00497, EC 6.3.2.3). Catalysed by glutathione synthase: gshB (NCTC11533_00682).

## Riboflavin biosynthesis, plants and bacteria, GTP => riboflavin/FMN/FAD (module M00125, partly present)
1) GTP => 2,5-Diamino-6-(5-phospho-D-ribosylamino)pyrimidin-4(3H)-one. GTP + 4 H2O <=> Formate + 2,5-Diamino-6-(5-phospho-D-ribosylamino)pyrimidin-4(3H)-one + 2 Orthophosphate (R00425, EC 3.5.4.25). Catalysed by 3,4-dihydroxy 2-butanone 4-phosphate synthase / GTP cyclohydrolase II: ribA (NCTC11533_01710).
2) 2,5-Diamino-6-(5-phospho-D-ribosylamino)pyrimidin-4(3H)-one => 5-Amino-6-(5'-phosphoribosylamino)uracil. 2,5-Diamino-6-(5-phospho-D-ribosylamino)pyrimidin-4(3H)-one + H2O <=> 5-Amino-6-(5'-phosphoribosylamino)uracil + Ammonia (R03459, EC 3.5.4.26). Catalysed by diaminohydroxyphosphoribosylaminopyrimidine deaminase / 5-amino-6-(5-phosphoribosylamino)uracil reductase: ribD (NCTC11533_01712).
3) 5-Amino-6-(5'-phosphoribosylamino)uracil => 5-Amino-6-(5'-phospho-D-ribitylamino)uracil. 5-Amino-6-(5'-phospho-D-ribitylamino)uracil + NADP+ <=> 5-Amino-6-(5'-phosphoribosylamino)uracil + NADPH + H+ (R03458, EC 1.1.1.193). Catalysed by diaminohydroxyphosphoribosylaminopyrimidine deaminase / 5-amino-6-(5-phosphoribosylamino)uracil reductase: ribD.
4) 5-Amino-6-(5'-phospho-D-ribitylamino)uracil => 5-Amino-6-(1-D-ribitylamino)uracil. Reaction R07280. No gene is listed for this step.
5) New starting compound: D-Ribulose 5-phosphate => L-3,4-Dihydroxybutan-2-one 4-phosphate. D-Ribulose 5-phosphate <=> L-3,4-Dihydroxybutan-2-one 4-phosphate + Formate (R07281, EC 4.1.99.12). Catalysed by 3,4-dihydroxy 2-butanone 4-phosphate synthase / GTP cyclohydrolase II: ribA.
6) 5-Amino-6-(1-D-ribitylamino)uracil + L-3,4-Dihydroxybutan-2-one 4-phosphate => 6,7-Dimethyl-8-(D-ribityl)lumazine. 5-Amino-6-(1-D-ribitylamino)uracil + L-3,4-Dihydroxybutan-2-one 4-phosphate <=> 6,7-Dimethyl-8-(D-ribityl)lumazine + 2 H2O + Orthophosphate (R04457, EC 2.5.1.78). Catalysed by 6,7-dimethyl-8-ribityllumazine synthase: ribH (NCTC11533_01709).
7) 6,7-Dimethyl-8-(D-ribityl)lumazine => Riboflavin. 2 6,7-Dimethyl-8-(D-ribityl)lumazine <=> Riboflavin + 5-Amino-6-(1-D-ribitylamino)uracil (R00066, EC 2.5.1.9). Catalysed by riboflavin synthase: ribE (NCTC11533_01711).
8) Riboflavin => FMN. ATP + Riboflavin <=> ADP + FMN (R00549, EC 2.7.1.26). Catalysed by riboflavin kinase / FMN adenylyltransferase: ribF (NCTC11533_00979).
9) FMN => FAD. ATP + FMN <=> Diphosphate + FAD (R00161, EC 2.7.7.2). Catalysed by riboflavin kinase / FMN adenylyltransferase: ribF.

## Tetrahydrofolate biosynthesis, mediated by ribA and trpF, GTP => THF (module M00840, partly present)
1) GTP => 2,5-Diamino-6-(5-phospho-D-ribosylamino)pyrimidin-4(3H)-one. Reaction R00425 (ribA), as in step 1 of module M00125.
2) 2,5-Diamino-6-(5-phospho-D-ribosylamino)pyrimidin-4(3H)-one => Dihydroneopterin phosphate. Reaction R11072. No gene is listed for this step.
3) Dihydroneopterin phosphate => 7,8-Dihydroneopterin. Reaction R04621. No gene is listed for this step.
4) 7,8-Dihydroneopterin => 6-(Hydroxymethyl)-7,8-dihydropterin. 7,8-Dihydroneopterin <=> Glycolaldehyde + 6-(Hydroxymethyl)-7,8-dihydropterin (R03504, EC 4.1.2.25). Catalysed by 7,8-dihydroneopterin aldolase/epimerase/oxygenase: folB (NCTC11533_00600).
5) 6-(Hydroxymethyl)-7,8-dihydropterin => 6-Hydroxymethyl-7,8-dihydropterin diphosphate. ATP + 6-(Hydroxymethyl)-7,8-dihydropterin <=> AMP + 6-Hydroxymethyl-7,8-dihydropterin diphosphate (R03503, EC 2.7.6.3). Catalysed by 2-amino-4-hydroxy-6-hydroxymethyldihydropteridine diphosphokinase: folK (NCTC11533_01475).
6) From the product of step 4: 6-(Hydroxymethyl)-7,8-dihydropterin => Dihydropteroate. 6-(Hydroxymethyl)-7,8-dihydropterin + 4-Aminobenzoate <=> Dihydropteroate + H2O (R03066, EC 2.5.1.15). Catalysed by dihydropteroate synthase: folP (NCTC11533_02667).
7) From the product of step 5: 6-Hydroxymethyl-7,8-dihydropterin diphosphate => Dihydropteroate. 6-Hydroxymethyl-7,8-dihydropterin diphosphate + 4-Aminobenzoate <=> Diphosphate + Dihydropteroate (R03067, EC 2.5.1.15). Catalysed by dihydropteroate synthase: folP.
8) Dihydropteroate => Dihydrofolate. ATP + Dihydropteroate + L-Glutamate <=> ADP + Orthophosphate + Dihydrofolate (R02237, EC 6.3.2.12, 6.3.2.17). Catalysed by dihydrofolate synthase / folylpolyglutamate synthase: folC (NCTC11533_01557).
9) Dihydrofolate <=> Tetrahydrofolate. Tetrahydrofolate + NAD+ <=> Dihydrofolate + NADH + H+ (R00936, EC 1.5.1.3). Catalysed by dihydrofolate reductase: folA (NCTC11533_00235). Alternatively: Tetrahydrofolate + NADP+ <=> Dihydrofolate + NADPH + H+ (R00939, EC 1.5.1.3). Catalysed by dihydrofolate reductase: folA.

## De novo pyrimidine biosynthesis, glutamine (+ PRPP) => UMP (module M00051, partly present)
1) L-Glutamine => Carbamoyl phosphate. 2 ATP + L-Glutamine + HCO3- + H2O <=> 2 ADP + Orthophosphate + L-Glutamate + Carbamoyl phosphate (R00575, EC 6.3.5.5). Catalysed by carbamoyl-phosphate synthase large subunit: carB (NCTC11533_00766), NCTC11533_01368; carbamoyl-phosphate synthase small subunit: carA (NCTC11533_00610).
2) Carbamoyl phosphate => N-Carbamoyl-L-aspartate. Carbamoyl phosphate + L-Aspartate <=> Orthophosphate + N-Carbamoyl-L-aspartate (R01397, EC 2.1.3.2). Catalysed by aspartate carbamoyltransferase catalytic subunit: pyrB (NCTC11533_02177).
3) N-Carbamoyl-L-aspartate => (S)-Dihydroorotate. (S)-Dihydroorotate + H2O <=> N-Carbamoyl-L-aspartate (R01993, EC 3.5.2.3). Catalysed by dihydroorotase: pyrC (NCTC11533_02776).
4) (S)-Dihydroorotate => Orotate. (S)-Dihydroorotate + Quinone <=> Orotate + Hydroquinone (R01868, EC 1.3.5.2). Catalysed by dihydroorotate dehydrogenase: pyrD (NCTC11533_00714).
5) Orotate + 5-Phospho-alpha-D-ribose 1-diphosphate => Orotidine 5'-phosphate. Orotidine 5'-phosphate + Diphosphate <=> Orotate + 5-Phospho-alpha-D-ribose 1-diphosphate (R01870, EC 2.4.2.10). Catalysed by orotate phosphoribosyltransferase: pyrE (NCTC11533_01110).
6) Orotidine 5'-phosphate => UMP. Orotidine 5'-phosphate <=> UMP + CO2 (R00965, EC 4.1.1.23). Catalysed by orotidine-5'-phosphate decarboxylase: pyrF (NCTC11533_01254).

## Pyridoxal phosphate biosynthesis, erythrose-4P => pyridoxal-P (module M00124, partly present)
1) D-Erythrose 4-phosphate <=> 4-Phospho-D-erythronate. Reaction R01825. No gene is listed for this step.
2) 4-Phospho-D-erythronate <=> 2-Oxo-3-hydroxy-4-phosphobutanoate. 4-Phospho-D-erythronate + NAD+ <=> 2-Oxo-3-hydroxy-4-phosphobutanoate + NADH + H+ (R04210, EC 1.1.1.290). Catalysed by erythronate-4-phosphate dehydrogenase: pdxB (NCTC11533_00950).
3) 2-Oxo-3-hydroxy-4-phosphobutanoate <=> O-Phospho-4-hydroxy-L-threonine. O-Phospho-4-hydroxy-L-threonine + 2-Oxoglutarate <=> 2-Oxo-3-hydroxy-4-phosphobutanoate + L-Glutamate (R05085, EC 2.6.1.52). Catalysed by phosphoserine aminotransferase: serC (NCTC11533_01247).
4) O-Phospho-4-hydroxy-L-threonine => 2-Amino-3-oxo-4-phosphonooxybutyrate. O-Phospho-4-hydroxy-L-threonine + NAD+ <=> 2-Amino-3-oxo-4-phosphonooxybutyrate + NADH + H+ (R05681, EC 1.1.1.262). Catalysed by 4-hydroxythreonine-4-phosphate dehydrogenase: pdxA (NCTC11533_00234).
5) 2-Amino-3-oxo-4-phosphonooxybutyrate => 3-Amino-2-oxopropyl phosphate. 2-Amino-3-oxo-4-phosphonooxybutyrate <=> 3-Amino-2-oxopropyl phosphate + CO2 (R07406, EC 1.1.1.262). Catalysed by 4-hydroxythreonine-4-phosphate dehydrogenase: pdxA.
6) 3-Amino-2-oxopropyl phosphate => Pyridoxine phosphate. 3-Amino-2-oxopropyl phosphate + 1-Deoxy-D-xylulose 5-phosphate <=> Pyridoxine phosphate + Orthophosphate + 2 H2O (R05838, EC 2.6.99.2). Catalysed by pyridoxine 5-phosphate synthase: pdxJ (NCTC11533_00990).
7) Pyridoxine phosphate => Pyridoxal phosphate. Pyridoxine phosphate + Oxygen <=> Hydrogen peroxide + Pyridoxal phosphate (R00278, EC 1.4.3.5). Catalysed by pyridoxamine 5'-phosphate oxidase: pdxH_1 (NCTC11533_00757), pdxH_2 (NCTC11533_02605).

## Pantothenate biosynthesis, valine/L-aspartate => pantothenate (module M00119, partly present)
1) L-Valine <=> 3-Methyl-2-oxobutanoic acid. L-Valine + 2-Oxoglutarate <=> 3-Methyl-2-oxobutanoic acid + L-Glutamate (R01214, EC 2.6.1.42). Catalysed by branched-chain amino acid aminotransferase: ilvE (NCTC11533_01548).
2) 3-Methyl-2-oxobutanoic acid => 2-Dehydropantoate. 5,10-Methylenetetrahydrofolate + 3-Methyl-2-oxobutanoic acid + H2O <=> Tetrahydrofolate + 2-Dehydropantoate (R01226, EC 2.1.2.11). Catalysed by 3-methyl-2-oxobutanoate hydroxymethyltransferase: panB (NCTC11533_02627).
3) 2-Dehydropantoate => (R)-Pantoate. Reaction R02472. No gene is listed for this step.
4) New starting compound: L-Aspartate => beta-Alanine. L-Aspartate <=> beta-Alanine + CO2 (R00489, EC 4.1.1.11). Catalysed by aspartate 1-decarboxylase: panD (NCTC11533_00297).
5) (R)-Pantoate + beta-Alanine => Pantothenate. ATP + (R)-Pantoate + beta-Alanine <=> AMP + Diphosphate + Pantothenate (R02473, EC 6.3.2.1). Catalysed by pantoate--beta-alanine ligase: panC (NCTC11533_02628).

## C1-unit interconversion, prokaryotes (module M00140, partly present)
1) Tetrahydrofolate => 5,10-Methylenetetrahydrofolate. 5,10-Methylenetetrahydrofolate + Glycine + H2O <=> Tetrahydrofolate + L-Serine (R00945, EC 2.1.2.1). Catalysed by glycine hydroxymethyltransferase: glyA (NCTC11533_00820).
2) 5,10-Methylenetetrahydrofolate <=> 5,10-Methenyltetrahydrofolate. 5,10-Methylenetetrahydrofolate + NADP+ <=> 5,10-Methenyltetrahydrofolate + NADPH (R01220, EC 1.5.1.5). Catalysed by methylenetetrahydrofolate dehydrogenase (NADP+) / methenyltetrahydrofolate cyclohydrolase: folD (NCTC11533_01187).
3) 5,10-Methenyltetrahydrofolate <=> 10-Formyltetrahydrofolate. 5,10-Methenyltetrahydrofolate + H2O <=> 10-Formyltetrahydrofolate + H+ (R01655, EC 3.5.4.9). Catalysed by methylenetetrahydrofolate dehydrogenase (NADP+) / methenyltetrahydrofolate cyclohydrolase: folD.
4) 10-Formyltetrahydrofolate => Tetrahydrofolate. Reaction R00943. No gene is listed for this step.

## Further reactions
- Uroporphyrinogen III => Precorrin 2. 2 S-Adenosyl-L-methionine + Uroporphyrinogen III <=> 2 S-Adenosyl-L-homocysteine + Precorrin 2 (R03194, EC 2.1.1.107). Catalysed by uroporphyrin-III C-methyltransferase: hemX (NCTC11533_02410).
- Thiamin monophosphate => Thiamin diphosphate. ATP + Thiamin monophosphate <=> ADP + Thiamin diphosphate (R00617, EC 2.7.4.16). Catalysed by thiamine-monophosphate kinase: thiL (NCTC11533_00823).
- Demethylmenaquinol => Menaquinol. Demethylmenaquinol + S-Adenosyl-L-methionine <=> Menaquinol + S-Adenosyl-L-homocysteine (R09736, EC 2.1.1.163). Catalysed by demethylmenaquinone methyltransferase / 2-methoxy-6-polyprenyl-1,4-benzoquinol methylase: ubiE_1.
- Coproporphyrin III => Fe-coproporphyrin III. Fe-coproporphyrin III + 2 H+ <=> Coproporphyrin III + Fe2+ (R11329, EC 4.99.1.9). Catalysed by protoporphyrin/coproporphyrin ferrochelatase: hemH.
- L-Kynurenine => 3-Hydroxy-L-kynurenine. L-Kynurenine + Oxygen + NADPH + H+ <=> 3-Hydroxy-L-kynurenine + NADP+ + H2O (R01960, EC 1.14.13.9). Catalysed by kynurenine 3-monooxygenase: kmo (NCTC11533_01089).
- D-Glucose 1-phosphate => UDP-glucose. UTP + D-Glucose 1-phosphate <=> Diphosphate + UDP-glucose (R00289, EC 2.7.7.9). Catalysed by UTP--glucose-1-phosphate uridylyltransferase: galU_1 (NCTC11533_00959), galU_2 (NCTC11533_02028).
- UDP-glucose => UDP-glucuronate. UDP-glucose + H2O + 2 NAD+ <=> UDP-glucuronate + 2 NADH + 2 H+ (R00286, EC 1.1.1.22). Catalysed by UDPglucose 6-dehydrogenase: ugd_1 (NCTC11533_00958), ugd_2 (NCTC11533_02016).
- 8-Amino-7-(carboxyamino)nonanoate => Dethiobiotin. 8-Amino-7-(carboxyamino)nonanoate + ATP <=> Dethiobiotin + ADP + Orthophosphate (R12934, EC 6.3.3.3). Catalysed by dethiobiotin synthetase: bioD.
- Chorismate => 4-Amino-4-deoxychorismate. Chorismate + L-Glutamine <=> 4-Amino-4-deoxychorismate + L-Glutamate (R01716, EC 2.6.1.85). Catalysed by para-aminobenzoate synthetase component I: pabB (NCTC11533_01493).
- 4-Amino-4-deoxychorismate => 4-Aminobenzoate. 4-Amino-4-deoxychorismate <=> 4-Aminobenzoate + Pyruvate (R05553, EC 4.1.3.38). Catalysed by 4-amino-4-deoxychorismate lyase: pabC (NCTC11533_02166).
- Phylloquinone => Phylloquinol. Phylloquinone + NADH + H+ <=> Phylloquinol + NAD+ (R03816, EC 1.6.5.2). Catalysed by NAD(P)H dehydrogenase (quinone): wrbA (NCTC11533_02442).
- Heme => Heme O. Heme + H2O + trans,trans-Farnesyl diphosphate <=> Heme O + Diphosphate (R07411, EC 2.5.1.141). Catalysed by heme o synthase: ctaB (NCTC11533_02188).
- Heme O => Heme A. Heme O + H2O + 2 Acceptor <=> Heme A + 2 Reduced acceptor (R07412, EC 1.17.99.9). Catalysed by heme a synthase: ctaA (NCTC11533_02189).
- GTP => 7,8-Dihydroneopterin 3'-triphosphate. GTP + H2O <=> 7,8-Dihydroneopterin 3'-triphosphate + Formate (R00424, EC 3.5.4.16). Catalysed by GTP cyclohydrolase IA: folE (NCTC11533_02639).
- 7,8-Dihydroneopterin 3'-triphosphate => 6-Pyruvoyltetrahydropterin. 7,8-Dihydroneopterin 3'-triphosphate <=> 6-Pyruvoyltetrahydropterin + Triphosphate (R04286, EC 4.2.3.12). Catalysed by 6-pyruvoyltetrahydropterin/6-carboxytetrahydropterin synthase: NCTC11533_00085.
- Menaquinone => Menaquinol. Menaquinone + H+ + NADH <=> Menaquinol + NAD+ (R02964, EC 1.6.5.2). Catalysed by NAD(P)H dehydrogenase (quinone): wrbA.
- NAD+ => NADP+. ATP + NAD+ <=> ADP + NADP+ (R00104, EC 2.7.1.23). Catalysed by NAD+ kinase: ppnK (NCTC11533_02708).
- Dihydrofolate <=> Folate. Dihydrofolate + NAD+ <=> Folate + NADH + H+ (R02235, EC 1.5.1.3). Catalysed by dihydrofolate reductase: folA.
- Folate => Tetrahydrofolate. Tetrahydrofolate + 2 NAD+ <=> Folate + 2 NADH + 2 H+ (R00937, EC 1.5.1.3). Catalysed by dihydrofolate reductase: folA.
- Tetrahydrofolate <=> THF-L-glutamate. ATP + Tetrahydrofolate + L-Glutamate <=> ADP + Orthophosphate + THF-L-glutamate (R00942, EC 6.3.2.17). Catalysed by dihydrofolate synthase / folylpolyglutamate synthase: folC.
- Folate => Tetrahydrofolate. Tetrahydrofolate + 2 NADP+ <=> Folate + 2 NADPH + 2 H+ (R00940, EC 1.5.1.3). Catalysed by dihydrofolate reductase: folA.
- Dihydrofolate <=> Folate. Dihydrofolate + NADP+ <=> Folate + NADPH + H+ (R02236, EC 1.5.1.3). Catalysed by dihydrofolate reductase: folA.
- UDP-glucuronate <=> UDP-D-galacturonate (R01385, EC 5.1.3.6). Catalysed by UDP-glucuronate 4-epimerase: capI (NCTC11533_01085).
- Enzyme N6-(dihydrolipoyl)lysine <=> Enzyme N6-(lipoyl)lysine. Enzyme N6-(dihydrolipoyl)lysine + NAD+ <=> Enzyme N6-(lipoyl)lysine + NADH + H+ (R07618, EC 1.8.1.4). Catalysed by dihydrolipoyl dehydrogenase: lpdA (NCTC11533_01231).
- L-Methionine => S-Adenosyl-L-methionine. Orthophosphate + Diphosphate + S-Adenosyl-L-methionine <=> ATP + L-Methionine + H2O (R00177, EC 2.5.1.6). Catalysed by S-adenosylmethionine synthetase: metK (NCTC11533_00611).
- Nicotinamide => Nicotinate. Nicotinamide + H2O <=> Nicotinate + Ammonia (R01268, EC 3.5.1.19). Catalysed by nicotinamidase/pyrazinamidase: NCTC11533_01354.
- Nicotinate => Nicotinate D-ribonucleotide. Nicotinate D-ribonucleotide + Diphosphate + ADP + Orthophosphate <=> Nicotinate + 5-Phospho-alpha-D-ribose 1-diphosphate + ATP + H2O + H+ (R01724, EC 6.3.4.21). Catalysed by nicotinate phosphoribosyltransferase: NCTC11533_01353.
- Biopterin => Tetrahydrobiopterin. Tetrahydrobiopterin + 2 NADP+ <=> Biopterin + 2 NADPH + 2 H+ (R01812, EC 1.5.1.33). Catalysed by pteridine reductase: phaB (NCTC11533_00087).
- 3-(4-Hydroxyphenyl)pyruvate => Homogentisate. 3-(4-Hydroxyphenyl)pyruvate + Oxygen <=> Homogentisate + CO2 (R02521, EC 1.13.11.27). Catalysed by 4-hydroxyphenylpyruvate dioxygenase: lly (NCTC11533_01988).
- L-Cysteine => [Enzyme]-S-sulfanylcysteine. [Enzyme]-cysteine + L-Cysteine <=> [Enzyme]-S-sulfanylcysteine + L-Alanine (R07460, EC 2.8.1.7). Catalysed by cysteine desulfurase: iscS (NCTC11533_00931).
- Biopterin => 7,8-Dihydrobiopterin. 7,8-Dihydrobiopterin + NADP+ <=> Biopterin + NADPH + H+ (R12644, EC 1.5.1.33). Catalysed by pteridine reductase: phaB.
- 7,8-Dihydrobiopterin => Tetrahydrobiopterin. Tetrahydrobiopterin + NADP+ <=> 7,8-Dihydrobiopterin + NADPH + H+ (R11765, EC 1.5.1.3, 1.5.1.33). Catalysed by dihydrofolate reductase: folA; pteridine reductase: phaB.
- THF-polyglutamate <=> THF-polyglutamate. ATP + THF-polyglutamate(n) + L-Glutamate <=> ADP + Orthophosphate + THF-polyglutamate(n+1) (R04241, EC 6.3.2.17). Catalysed by dihydrofolate synthase / folylpolyglutamate synthase: folC.

## Modules complete in this genome
- Adenine ribonucleotide biosynthesis, IMP => ADP,ATP (M00049)
- Pyrimidine ribonucleotide biosynthesis, UMP => UDP/UTP,CDP/CTP (M00052)
- NAD biosynthesis, aspartate => quinolinate => NAD (M00115)
- Ubiquinone biosynthesis, prokaryotes, chorismate (+ polyprenyl-PP) => ubiquinol (M00117)
- Glutathione biosynthesis, glutamate => glutathione (M00118)
- Coenzyme A biosynthesis, pantothenate => CoA (M00120)
- Heme biosynthesis, plants and bacteria, glutamate => heme (M00121)
- Biotin biosynthesis, pimeloyl-ACP/CoA => biotin (M00123)
- Pimeloyl-ACP biosynthesis, BioC-BioH pathway, malonyl-ACP => pimeloyl-ACP (M00572)
- Lipoic acid biosynthesis, plants and bacteria, octanoyl-ACP => dihydrolipoyl-E2/H (M00881)
